A KEGG organism pathway
Organism: Lacticaseibacillus rhamnosus LOCK900 (Prokaryotes > Bacteria > Bacilli > Lacticaseibacillus) (part 2 of 2)
The steps and any description are KEGG's general ones. This genome's genes are matched to them by orthology.

[Further reactions]
  L-Glutamate <=> 2-Oxoglutarate. 2 L-Glutamate + NADP+ <=> L-Glutamine + 2-Oxoglutarate + NADPH + H+ (R00114, EC 1.4.1.13). Catalysed by glutamate synthase (NADPH) large chain: LOCK900_2521; glutamate synthase (NADPH) small chain: LOCK900_2520.
  L-Glutamate <=> L-Glutamyl 5-phosphate. ATP + L-Glutamate <=> ADP + L-Glutamyl 5-phosphate (R00239, EC 2.7.2.11). Catalysed by glutamate 5-kinase: LOCK900_2330.
  3-Phospho-D-glycerate <=> 3-Phospho-D-glyceroyl phosphate. ATP + 3-Phospho-D-glycerate <=> ADP + 3-Phospho-D-glyceroyl phosphate (R01512, EC 2.7.2.3). Catalysed by phosphoglycerate kinase: LOCK900_0900.
  3-Phospho-D-glycerate <=> 3-Phosphonooxypyruvate. 3-Phospho-D-glycerate + NAD+ <=> 3-Phosphonooxypyruvate + NADH + H+ (R01513, EC 1.1.1.95). Catalysed by D-3-phosphoglycerate dehydrogenase / 2-oxoglutarate reductase: LOCK900_0386.
  L-Serine <=> Pyruvate. L-Serine <=> Pyruvate + Ammonia (R00220, EC 4.3.1.17). Catalysed by L-serine dehydratase: LOCK900_1182, LOCK900_1183.
  L-Cystathionine <=> L-Homocysteine. L-Cystathionine + H2O <=> L-Homocysteine + Ammonia + Pyruvate (R01286, EC 4.4.1.13). Catalysed by cysteine-S-conjugate beta-lyase: LOCK900_0526; cysteine-S-conjugate beta-lyase: LOCK900_0330, LOCK900_0437, LOCK900_0820.
  2-Oxo-5-methylthiopentanoic acid <=> Homomethionine. 2-Oxo-5-methylthiopentanoic acid + L-Amino acid <=> Homomethionine + 2-Oxo acid (R08622, EC 2.6.1.-). Catalysed by branched-chain amino acid aminotransferase: LOCK900_1979.
  L-Homocysteine <=> L-Methionine. 5-Methyltetrahydropteroyltri-L-glutamate + L-Homocysteine <=> Tetrahydropteroyltri-L-glutamate + L-Methionine (R04405, EC 2.1.1.14). Catalysed by 5-methyltetrahydropteroyltriglutamate--homocysteine methyltransferase: LOCK900_0543.
  2-Phospho-D-glycerate <=> Phosphoenolpyruvate. 2-Phospho-D-glycerate <=> Phosphoenolpyruvate + H2O (R00658, EC 4.2.1.11). Catalysed by enolase 1/2/3: LOCK900_0902.
  2-Phospho-D-glycerate <=> 3-Phospho-D-glycerate (R01518, EC 5.4.2.11). Catalysed by 2,3-bisphosphoglycerate-dependent phosphoglycerate mutase: LOCK900_2099, LOCK900_2315.
  Ammonia <=> L-Glutamine. L-Glutamine + H2O <=> L-Glutamate + Ammonia (R00256, EC 3.5.1.2, 6.3.5.5). Catalysed by carbamoyl-phosphate synthase large subunit: LOCK900_1429; carbamoyl-phosphate synthase small subunit: LOCK900_1430; phosphoribosylformylglycinamidine synthase subunit PurQ / glutaminase: LOCK900_1752.
  L-Proline <=> (S)-1-Pyrroline-5-carboxylate. L-Proline + NAD+ <=> (S)-1-Pyrroline-5-carboxylate + NADH + H+ (R01248, EC 1.5.1.2). Catalysed by pyrroline-5-carboxylate reductase: LOCK900_1804.
  L-Proline <=> (S)-1-Pyrroline-5-carboxylate. L-Proline + NADP+ <=> (S)-1-Pyrroline-5-carboxylate + NADPH + H+ (R01251, EC 1.5.1.2). Catalysed by pyrroline-5-carboxylate reductase: LOCK900_1804.
  ATP + Glycerol <=> ADP + sn-Glycerol 3-phosphate (R00847, EC 2.7.1.30). Catalysed by glycerol kinase: LOCK900_0587, LOCK900_2651.
  Phosphatidate <=> CDP-diacylglycerol. CTP + Phosphatidate <=> Diphosphate + CDP-diacylglycerol (R01799, EC 2.7.7.41). Catalysed by phosphatidate cytidylyltransferase: LOCK900_1567.
  Phosphatidate <=> 1-Acyl-sn-glycerol 3-phosphate. Phosphatidate + CoA <=> 1-Acyl-sn-glycerol 3-phosphate + Acyl-CoA (R02241, EC 2.3.1.51). Catalysed by 1-acyl-sn-glycerol-3-phosphate acyltransferase: LOCK900_1575.
  1,2-Diacyl-sn-glycerol <=> Phosphatidate. ATP + 1,2-Diacyl-sn-glycerol <=> ADP + Phosphatidate (R02240, EC 2.7.1.107). Catalysed by diacylglycerol kinase (ATP): LOCK900_0993.
  ADP <=> ATP. ATP + NDP <=> ADP + Nucleoside triphosphate (R00331, EC 2.7.4.6). Catalysed by nucleoside-diphosphate kinase: LOCK900_0677.
  L-Glutamate 5-semialdehyde <=> L-Glutamyl 5-phosphate. L-Glutamate 5-semialdehyde + Orthophosphate + NADP+ <=> L-Glutamyl 5-phosphate + NADPH + H+ (R03313, EC 1.2.1.41). Catalysed by glutamate-5-semialdehyde dehydrogenase: LOCK900_2329.
  L-Ornithine <=> Putrescine. L-Ornithine <=> Putrescine + CO2 (R00670, EC 4.1.1.17). Catalysed by ornithine decarboxylase: LOCK900_1643.
  sn-Glycerol 3-phosphate <=> Glycerone phosphate. sn-Glycerol 3-phosphate + NAD+ <=> Glycerone phosphate + NADH + H+ (R00842, EC 1.1.1.94). Catalysed by glycerol-3-phosphate dehydrogenase (NAD(P)+): LOCK900_0878.
  sn-Glycerol 3-phosphate <=> Glycerone phosphate. sn-Glycerol 3-phosphate + NADP+ <=> Glycerone phosphate + NADPH + H+ (R00844, EC 1.1.1.94). Catalysed by glycerol-3-phosphate dehydrogenase (NAD(P)+): LOCK900_0878.
  sn-Glycerol 3-phosphate <=> Glycerone phosphate. sn-Glycerol 3-phosphate + Oxygen <=> Glycerone phosphate + Hydrogen peroxide (R00846, EC 1.1.3.21). Catalysed by alpha-glycerophosphate oxidase: LOCK900_0586.
  sn-Glycerol 3-phosphate <=> 1-Acyl-sn-glycerol 3-phosphate. Acyl phosphate + sn-Glycerol 3-phosphate <=> 1-Acyl-sn-glycerol 3-phosphate + Orthophosphate (R12241, EC 2.3.1.275). Catalysed by acyl phosphate:glycerol-3-phosphate acyltransferase: LOCK900_1390.
  D-Ribulose 5-phosphate <=> D-Xylulose 5-phosphate (R01529, EC 5.1.3.1). Catalysed by ribulose-phosphate 3-epimerase: LOCK900_1608, LOCK900_2136.
  D-Fructose 6-phosphate <=> D-Fructose 1,6-bisphosphate. ATP + D-Fructose 6-phosphate <=> ADP + D-Fructose 1,6-bisphosphate (R00756, EC 2.7.1.11). Catalysed by 6-phosphofructokinase 1: LOCK900_1344.
  D-Fructose 1,6-bisphosphate <=> Glycerone phosphate + D-Glyceraldehyde 3-phosphate (R01068, EC 4.1.2.13). Catalysed by fructose-bisphosphate aldolase, class II: LOCK900_0179, LOCK900_0376, LOCK900_0389, LOCK900_0398, LOCK900_0428, LOCK900_0487.
  D-Glyceraldehyde 3-phosphate <=> Glycerone phosphate (R01015, EC 5.3.1.1). Catalysed by triosephosphate isomerase (TIM): LOCK900_0901.
  D-Glyceraldehyde 3-phosphate <=> 3-Phospho-D-glyceroyl phosphate. D-Glyceraldehyde 3-phosphate + Orthophosphate + NAD+ <=> 3-Phospho-D-glyceroyl phosphate + NADH + H+ (R01061, EC 1.2.1.12). Catalysed by glyceraldehyde 3-phosphate dehydrogenase (phosphorylating): LOCK900_0899.
  D-Ribose 5-phosphate <=> 5-Phospho-alpha-D-ribose 1-diphosphate. ATP + D-Ribose 5-phosphate <=> AMP + 5-Phospho-alpha-D-ribose 1-diphosphate (R01049, EC 2.7.6.1). Catalysed by ribose-phosphate pyrophosphokinase: LOCK900_2557, LOCK900_2876.
  D-Ribose 5-phosphate <=> D-Ribulose 5-phosphate (R01056, EC 5.3.1.6). Catalysed by ribose 5-phosphate isomerase A: LOCK900_2693.
  D-Fructose 6-phosphate <=> D-Fructose 1,6-bisphosphate. D-Fructose 1,6-bisphosphate + H2O <=> D-Fructose 6-phosphate + Orthophosphate (R00762, EC 3.1.3.11). Catalysed by fructose-1,6-bisphosphatase III: LOCK900_1983.
  L-2-Aminoadipate <=> 2-Oxoadipate. L-2-Aminoadipate + 2-Oxoglutarate <=> 2-Oxoadipate + L-Glutamate (R01939, EC 2.6.1.39). Catalysed by 2-aminoadipate transaminase: LOCK900_2638.
  2-Oxoadipate <=> Glutaryl-CoA. 2-Oxoadipate + CoA + NAD+ <=> Glutaryl-CoA + CO2 + NADH + H+ (R01933, EC 1.2.1.-). Catalysed by dihydrolipoyl dehydrogenase: LOCK900_1292.
  Indole <=> L-Tryptophan. L-Serine + Indole <=> L-Tryptophan + H2O (R00674, EC 4.2.1.20). Catalysed by tryptophan synthase alpha chain: LOCK900_0082; tryptophan synthase beta chain: LOCK900_0083.
  2,3,4,5-Tetrahydrodipicolinate <=> N-Acetyl-L-2-amino-6-oxopimelate. 2,3,4,5-Tetrahydrodipicolinate + Acetyl-CoA + H2O <=> N-Acetyl-L-2-amino-6-oxopimelate + CoA (R04364, EC 2.3.1.89). Catalysed by tetrahydrodipicolinate N-acetyltransferase: LOCK900_0097.
  (S)-Malate <=> Fumarate. (S)-Malate <=> Fumarate + H2O (R01082, EC 4.2.1.2). Catalysed by fumarate hydratase, class II: LOCK900_2381.
  D-Glucose 1-phosphate <=> alpha-D-Glucose 6-phosphate (R00959, EC 5.4.2.2). Catalysed by phosphoglucomutase: LOCK900_0880.
  alpha-D-Glucose 6-phosphate <=> beta-D-Glucose 6-phosphate (R02739, EC 5.3.1.9). Catalysed by glucose-6-phosphate isomerase: LOCK900_1052.
  beta-D-Glucose 6-phosphate <=> D-Glucono-1,5-lactone 6-phosphate. beta-D-Glucose 6-phosphate + NADP+ <=> D-Glucono-1,5-lactone 6-phosphate + NADPH + H+ (R02736, EC 1.1.1.363, 1.1.1.49). Catalysed by glucose-6-phosphate 1-dehydrogenase: LOCK900_0704.
  D-Glucono-1,5-lactone 6-phosphate <=> 6-Phospho-D-gluconate. D-Glucono-1,5-lactone 6-phosphate + H2O <=> 6-Phospho-D-gluconate (R02035, EC 3.1.1.31). Catalysed by 6-phosphogluconolactonase: LOCK900_0833.
  6-Phospho-D-gluconate <=> D-Ribulose 5-phosphate. 6-Phospho-D-gluconate + NADP+ <=> D-Ribulose 5-phosphate + CO2 + NADPH + H+ (R01528, EC 1.1.1.44). Catalysed by 6-phosphogluconate dehydrogenase: LOCK900_0258, LOCK900_1670.
  6-Phospho-D-gluconate <=> D-Ribulose 5-phosphate. 6-Phospho-D-gluconate + NAD+ <=> D-Ribulose 5-phosphate + CO2 + NADH + H+ (R10221, EC 1.1.1.343). Catalysed by 6-phosphogluconate dehydrogenase: LOCK900_0258, LOCK900_1670.
  beta-D-Glucose 6-phosphate <=> D-Glucono-1,5-lactone 6-phosphate. beta-D-Glucose 6-phosphate + NAD+ <=> D-Glucono-1,5-lactone 6-phosphate + NADH + H+ (R10907, EC 1.1.1.363). Catalysed by glucose-6-phosphate 1-dehydrogenase: LOCK900_0704.
  alpha-D-Glucose 6-phosphate <=> beta-D-Fructose 6-phosphate (R02740, EC 5.3.1.9). Catalysed by glucose-6-phosphate isomerase: LOCK900_1052.
  alpha-D-Glucose 6-phosphate <=> D-Fructose 6-phosphate (R13199, EC 5.3.1.9). Catalysed by glucose-6-phosphate isomerase: LOCK900_1052.
  D-Glucose 1-phosphate <=> D-Glucose 6-phosphate (R08639, EC 5.4.2.2). Catalysed by phosphoglucomutase: LOCK900_0880.
  D-Glucose 6-phosphate <=> D-Glucose. ATP + D-Glucose <=> ADP + D-Glucose 6-phosphate (R00299, EC 2.7.1.2). Catalysed by glucokinase: LOCK900_1648.
  D-Gluconic acid <=> 6-Phospho-D-gluconate. ATP + D-Gluconic acid <=> ADP + 6-Phospho-D-gluconate (R01737, EC 2.7.1.12). Catalysed by gluconokinase: LOCK900_0260.
  D-Glucose 6-phosphate <=> D-Fructose 6-phosphate (R00771, EC 5.3.1.9). Catalysed by glucose-6-phosphate isomerase: LOCK900_1052.
  1D-myo-Inositol 3-phosphate <=> myo-Inositol. 1D-myo-Inositol 3-phosphate + H2O <=> myo-Inositol + Orthophosphate (R01187, EC 3.1.3.25). Catalysed by myo-inositol-1(or 4)-monophosphatase: LOCK900_1295.
  myo-Inositol <=> 2,4,6/3,5-Pentahydroxycyclohexanone. myo-Inositol + NAD+ <=> 2,4,6/3,5-Pentahydroxycyclohexanone + NADH + H+ (R01183, EC 1.1.1.18). Catalysed by myo-inositol 2-dehydrogenase / D-chiro-inositol 1-dehydrogenase: LOCK900_0250, LOCK900_0251.
  Starch <=> D-Glucose 1-phosphate. Starch + Orthophosphate <=> Amylose + D-Glucose 1-phosphate (R02111, EC 2.4.1.1). Catalysed by glycogen phosphorylase: LOCK900_1974.
  Starch <=> Maltose + Dextrin. Starch <=> Dextrin + Maltose (R02112, EC 3.2.1.133). Catalysed by cyclomaltodextrinase / maltogenic alpha-amylase / neopullulanase: LOCK900_0912.
  Maltodextrin <=> Maltose. Maltodextrin + H2O <=> Maltose (R11262, EC 3.2.1.133). Catalysed by cyclomaltodextrinase / maltogenic alpha-amylase / neopullulanase: LOCK900_0912.
  Fe-coproporphyrin III <=> Coproporphyrin III. Fe-coproporphyrin III + 2 H+ <=> Coproporphyrin III + Fe2+ (R11329, EC 4.99.1.9). Catalysed by protoporphyrin/coproporphyrin ferrochelatase: LOCK900_1929.
  AMP <=> ADP. ATP + AMP <=> 2 ADP (R00127, EC 2.7.4.3). Catalysed by adenylate kinase: LOCK900_2448.
  IMP <=> 1-(5'-Phosphoribosyl)-5-formamido-4-imidazolecarboxamide. IMP + H2O <=> 1-(5'-Phosphoribosyl)-5-formamido-4-imidazolecarboxamide (R01127, EC 3.5.4.10). Catalysed by phosphoribosylaminoimidazolecarboxamide formyltransferase / IMP cyclohydrolase: LOCK900_1747.
  IMP <=> Xanthosine 5'-phosphate. IMP + NAD+ + H2O <=> Xanthosine 5'-phosphate + NADH + H+ (R01130, EC 1.1.1.205). Catalysed by IMP dehydrogenase: LOCK900_0231.
  Xanthosine 5'-phosphate <=> Xanthine. Xanthosine 5'-phosphate + Diphosphate <=> Xanthine + 5-Phospho-alpha-D-ribose 1-diphosphate (R02142, EC 2.4.2.22, 2.4.2.8). Catalysed by hypoxanthine phosphoribosyltransferase: LOCK900_2503; xanthine phosphoribosyltransferase: LOCK900_1042.
  Xanthosine <=> Xanthine. Xanthosine + Orthophosphate <=> Xanthine + alpha-D-Ribose 1-phosphate (R02297, EC 2.4.2.1). Catalysed by purine-nucleoside phosphorylase: LOCK900_0299.
  L-Asparagine <=> L-Aspartate. L-Asparagine + H2O <=> L-Aspartate + Ammonia (R00485, EC 3.5.1.1). Catalysed by L-asparaginase: LOCK900_2217.
  L-Asparagine <=> L-Aspartate. ATP + L-Aspartate + L-Glutamine + H2O <=> AMP + Diphosphate + L-Asparagine + L-Glutamate (R00578, EC 6.3.5.4). Catalysed by asparagine synthase (glutamine-hydrolysing): LOCK900_2138.
  (S)-Lactate <=> Pyruvate. (S)-Lactate + NAD+ <=> Pyruvate + NADH + H+ (R00703, EC 1.1.1.27). Catalysed by L-lactate dehydrogenase: LOCK900_0554, LOCK900_1293, LOCK900_2513, LOCK900_2587.
  Ethanol <=> Acetaldehyde. Ethanol + NAD+ <=> Acetaldehyde + NADH + H+ (R00754, EC 1.1.1.1). Catalysed by acetaldehyde dehydrogenase / alcohol dehydrogenase: LOCK900_0701.
  5-Phosphoribosylamine <=> 5-Phospho-alpha-D-ribose 1-diphosphate. 5-Phosphoribosylamine + Diphosphate + L-Glutamate <=> L-Glutamine + 5-Phospho-alpha-D-ribose 1-diphosphate + H2O (R01072, EC 2.4.2.14). Catalysed by amidophosphoribosyltransferase: LOCK900_1750.
  L-Leucine <=> 4-Methyl-2-oxopentanoate. L-Leucine + 2-Oxoglutarate <=> 4-Methyl-2-oxopentanoate + L-Glutamate (R01090, EC 2.6.1.42). Catalysed by branched-chain amino acid aminotransferase: LOCK900_1979.
  alpha-D-Glucose <=> beta-D-Glucose (R01602, EC 5.1.3.3). Catalysed by aldose 1-epimerase: LOCK900_0598.
  beta-D-Glucose <=> beta-D-Glucose 6-phosphate. ATP + beta-D-Glucose <=> ADP + beta-D-Glucose 6-phosphate (R01600, EC 2.7.1.2). Catalysed by glucokinase: LOCK900_1648.
  Apo-[acyl-carrier protein] <=> Acyl-carrier protein. CoA + Apo-[acyl-carrier protein] <=> Adenosine 3',5'-bisphosphate + Acyl-carrier protein (R01625, EC 2.7.8.7). Catalysed by holo-[acyl-carrier protein] synthase: LOCK900_2528.
  alpha-D-Glucose <=> alpha-D-Glucose 6-phosphate. ATP + alpha-D-Glucose <=> ADP + alpha-D-Glucose 6-phosphate (R01786, EC 2.7.1.2). Catalysed by glucokinase: LOCK900_1648.
  Bilirubin beta-diglucuronide <=> D-Urobilinogen. Bilirubin beta-diglucuronide + 2 H2O + 3 Reduced acceptor <=> D-Urobilinogen + 2 D-Glucuronate + 3 Acceptor (R04979, EC 3.2.1.31). Catalysed by beta-glucuronidase: LOCK900_0045.
  Prunasin <=> Mandelonitrile. Prunasin + H2O <=> Mandelonitrile + D-Glucose (R02558, EC 3.2.1.21). Catalysed by beta-glucosidase: LOCK900_0630.
  N6-Acetyl-LL-2,6-diaminoheptanedioate <=> LL-2,6-Diaminoheptanedioate. N6-Acetyl-LL-2,6-diaminoheptanedioate + H2O <=> Acetate + LL-2,6-Diaminoheptanedioate (R02733, EC 3.5.1.47). Catalysed by N-acetyldiaminopimelate deacetylase: LOCK900_0096.
  Prunasin <=> Amygdalin. Prunasin + D-Glucose <=> Amygdalin + H2O (R02985, EC 3.2.1.21). Catalysed by beta-glucosidase: LOCK900_0630.
  5-Phosphoribosylamine <=> 5'-Phosphoribosylglycinamide. ATP + 5-Phosphoribosylamine + Glycine <=> ADP + Orthophosphate + 5'-Phosphoribosylglycinamide (R04144, EC 6.3.4.13). Catalysed by phosphoribosylamine---glycine ligase: LOCK900_1746.
  5'-Phosphoribosylglycinamide <=> 5'-Phosphoribosyl-N-formylglycinamide. 10-Formyltetrahydrofolate + 5'-Phosphoribosylglycinamide <=> Tetrahydrofolate + 5'-Phosphoribosyl-N-formylglycinamide (R04325, EC 2.1.2.2). Catalysed by phosphoribosylglycinamide formyltransferase 1: LOCK900_1748.
  5'-Phosphoribosyl-N-formylglycinamide <=> 2-(Formamido)-N1-(5'-phosphoribosyl)acetamidine. ATP + 5'-Phosphoribosyl-N-formylglycinamide + L-Glutamine + H2O <=> ADP + Orthophosphate + 2-(Formamido)-N1-(5'-phosphoribosyl)acetamidine + L-Glutamate (R04463, EC 6.3.5.3). Catalysed by phosphoribosylformylglycinamidine synthase subunit PurS: LOCK900_1753; phosphoribosylformylglycinamidine synthase subunit PurQ / glutaminase: LOCK900_1752; phosphoribosylformylglycinamidine synthase subunit PurL: LOCK900_1751.
  2-(Formamido)-N1-(5'-phosphoribosyl)acetamidine <=> Aminoimidazole ribotide. ATP + 2-(Formamido)-N1-(5'-phosphoribosyl)acetamidine <=> ADP + Orthophosphate + Aminoimidazole ribotide (R04208, EC 6.3.3.1). Catalysed by phosphoribosylformylglycinamidine cyclo-ligase: LOCK900_1749.
  Aminoimidazole ribotide <=> 5-Carboxyamino-1-(5-phospho-D-ribosyl)imidazole. ATP + Aminoimidazole ribotide + HCO3- <=> ADP + Orthophosphate + 5-Carboxyamino-1-(5-phospho-D-ribosyl)imidazole (R07404, EC 6.3.4.18). Catalysed by 5-(carboxyamino)imidazole ribonucleotide synthase: LOCK900_1044, LOCK900_1755.
  5-Carboxyamino-1-(5-phospho-D-ribosyl)imidazole <=> 1-(5-Phospho-D-ribosyl)-5-amino-4-imidazolecarboxylate (R07405, EC 5.4.99.18). Catalysed by 5-(carboxyamino)imidazole ribonucleotide mutase: LOCK900_1756.
  1-(5-Phospho-D-ribosyl)-5-amino-4-imidazolecarboxylate <=> 1-(5'-Phosphoribosyl)-5-amino-4-(N-succinocarboxamide)-imidazole. ATP + 1-(5-Phospho-D-ribosyl)-5-amino-4-imidazolecarboxylate + L-Aspartate <=> ADP + Orthophosphate + 1-(5'-Phosphoribosyl)-5-amino-4-(N-succinocarboxamide)-imidazole (R04591, EC 6.3.2.6). Catalysed by phosphoribosylaminoimidazole-succinocarboxamide synthase: LOCK900_1754.
  1-(5'-Phosphoribosyl)-5-amino-4-(N-succinocarboxamide)-imidazole <=> 1-(5'-Phosphoribosyl)-5-amino-4-imidazolecarboxamide. 1-(5'-Phosphoribosyl)-5-amino-4-(N-succinocarboxamide)-imidazole <=> Fumarate + 1-(5'-Phosphoribosyl)-5-amino-4-imidazolecarboxamide (R04559, EC 4.3.2.2). Catalysed by adenylosuccinate lyase: LOCK900_1045.
  1-(5'-Phosphoribosyl)-5-amino-4-imidazolecarboxamide <=> 1-(5'-Phosphoribosyl)-5-formamido-4-imidazolecarboxamide. 10-Formyltetrahydrofolate + 1-(5'-Phosphoribosyl)-5-amino-4-imidazolecarboxamide <=> Tetrahydrofolate + 1-(5'-Phosphoribosyl)-5-formamido-4-imidazolecarboxamide (R04560, EC 2.1.2.3). Catalysed by phosphoribosylaminoimidazolecarboxamide formyltransferase / IMP cyclohydrolase: LOCK900_1747.
  N6-Acetyl-LL-2,6-diaminoheptanedioate <=> N-Acetyl-L-2-amino-6-oxopimelate. N6-Acetyl-LL-2,6-diaminoheptanedioate + 2-Oxoglutarate <=> N-Acetyl-L-2-amino-6-oxopimelate + L-Glutamate (R04467, EC 2.6.1.-). Catalysed by aminotransferase: LOCK900_0790, LOCK900_2122.
  Links Sinigrin and Sinigrin-6-phosphate. Sinigrin + Protein N(pi)-phospho-L-histidine <=> Sinigrin-6-phosphate + Protein histidine (R13791, EC 2.7.1.-). Catalysed by beta-glucoside PTS system EIICBA component: LOCK900_0551, LOCK900_1031, LOCK900_2151, LOCK900_2872.
  UDP-glucose <=> D-Glucose 1-phosphate. UTP + D-Glucose 1-phosphate <=> Diphosphate + UDP-glucose (R00289, EC 2.7.7.9). Catalysed by UTP--glucose-1-phosphate uridylyltransferase: LOCK900_1029.
  Sucrose <=> D-Fructose. Sucrose + H2O <=> D-Fructose + D-Glucose (R00801, EC 3.2.1.26). Catalysed by beta-fructofuranosidase: LOCK900_2055.
  Enzyme N6-(dihydrolipoyl)lysine + NAD+ <=> Enzyme N6-(lipoyl)lysine + NADH + H+ (R07618, EC 1.8.1.4). Catalysed by dihydrolipoyl dehydrogenase: LOCK900_1292.
  Sinigrin-6-phosphate + H2O <=> Allyl isothiocyanate + Sulfate + D-Glucose 6-phosphate (R13792, EC 3.2.1.86). Catalysed by 6-phospho-beta-glucosidase: LOCK900_2150.

[Other genes on the map]
  LOCK900_2313: Pyruvate,phosphate dikinase [K01006; EC 2.7.9.1]
  LOCK900_1602: Phosphate:acyl-ACP acyltransferase PlsX [K03621; EC 2.3.1.274]

Name of this pathway: Biosynthesis of secondary metabolites - Lacticaseibacillus rhamnosus LOCK900
KEGG pathway lro01110

[Modules complete in this genome]
  Cysteine biosynthesis, serine => cysteine (M00021)
  C10-C20 isoprenoid biosynthesis, bacteria (M00364)
  Histidine biosynthesis, PRPP => histidine (M00026)
  Threonine biosynthesis, aspartate => homoserine => threonine (M00018)
  dTDP-L-Rha biosynthesis, Glc-1P => dTDP-L-Rha (M00793)
